One subsystem of BiGGr 562_58215, a genome-scale metabolic model of Escherichia coli (genome 562.58215): 18 reactions and 32 genes.
The model file names no subsystems; reactions are grouped by the subsystem or pathway that their identifiers have in BiGG, VMH, KEGG or MetaCyc, so a group may be only a fragment of its pathway.

reaction | equation | compartment | EC | gene rule | PMID
Glucose-1-phosphatase | D-glucopyranose 1-phosphate(2-) + H2O => D-glucopyranose + phosphate | cytosol | 3.1.3.10 | MILNIBAC_04221 or MILNIBAC_02640 or MILNIBAC_02829 | -
hexokinase (D-glucose:ATP) | ATP(4-) + D-glucopyranose => ADP(3-) + D-glucopyranose 6-phosphate(2-) + hydron | cytosol | 2.7.1.1, 2.7.1.2 | MILNIBAC_04138 | -
pyruvate kinase | ADP(3-) + hydron + phosphonatoenolpyruvate => ATP(4-) + pyruvate | cytosol | 2.7.1.40 | MILNIBAC_00282 or MILNIBAC_00465 | -
glucose-1-phosphate adenylyltransferase | ATP(4-) + D-glucopyranose 1-phosphate(2-) + hydron => ADP alpha-D-glucoside(2-) + diphosphate(3-) | cytosol | 2.7.7.27 | MILNIBAC_03117 | -
phosphoenolpyruvate synthase | ATP(4-) + H2O + pyruvate => adenosine 5'-monophosphate(2-) + 2 hydron + phosphonatoenolpyruvate + phosphate | cytosol | 2.7.9.2 | MILNIBAC_00438 | -
glyceraldehyde-3-phosphate dehydrogenase | glyceraldehyde 3-phosphate(2-) + NAD(1-) + phosphate <=> 3-phosphonato-D-glyceroyl phosphate(4-) + hydron + NADH(2-) | cytosol | 1.2.1.12, 1.2.1.59 | MILNIBAC_00360 or MILNIBAC_00703 | -
phosphoglycerate kinase | 3-phosphonato-D-glycerate(3-) + ATP(4-) <=> 3-phosphonato-D-glyceroyl phosphate(4-) + ADP(3-) | cytosol | 2.7.2.3 | MILNIBAC_03618 | -
enolase | 2-phosphonato-D-glycerate(3-) <=> H2O + phosphonatoenolpyruvate | cytosol | 4.2.1.11 | MILNIBAC_03777 | -
phosphofructokinase | ATP(4-) + beta-D-fructofuranose 6-phosphate(2-) => ADP(3-) + beta-D-fructofuranose 1,6-bisphosphate(4-) + hydron | cytosol | 2.7.1.11 | MILNIBAC_02604 or MILNIBAC_00417 | -
fructose-bisphosphatase | beta-D-fructofuranose 1,6-bisphosphate(4-) + H2O => beta-D-fructofuranose 6-phosphate(2-) + phosphate | cytosol | 3.1.3.11 | MILNIBAC_02273 or MILNIBAC_02594 or MILNIBAC_03609 or MILNIBAC_02829 | -
glucose-6-phosphate isomerase | D-glucopyranose 6-phosphate(2-) <=> beta-D-fructofuranose 6-phosphate(2-) | cytosol | 5.3.1.9 | MILNIBAC_02485 | -
fructose 6-phosphate aldolase | beta-D-fructofuranose 6-phosphate(2-) <=> dihydroxyacetone + glyceraldehyde 3-phosphate(2-) | cytosol | 4.1.2 | MILNIBAC_01365 or MILNIBAC_02569 | -
fructose-bisphosphate aldolase | beta-D-fructofuranose 1,6-bisphosphate(4-) <=> glycerone phosphate(2-) + glyceraldehyde 3-phosphate(2-) | cytosol | 4.1.2.13 | MILNIBAC_03619 or MILNIBAC_04414 | -
triose-phosphate isomerase | glycerone phosphate(2-) <=> glyceraldehyde 3-phosphate(2-) | cytosol | 5.3.1.1 | MILNIBAC_02600 | -
pyruvate dehydrogenase | coenzyme A(4-) + NAD(1-) + pyruvate => acetyl-CoA(4-) + CO2 + NADH(2-) | cytosol | 1.2.1, 1.2.1.51, 1.2.4.1 | MILNIBAC_02027 and MILNIBAC_02026 and MILNIBAC_02028 | -
glucose-6-phosphate phosphatase | D-glucopyranose 6-phosphate(2-) + H2O => D-glucopyranose + phosphate | cytosol | 3.1.3.58, 3.1.3.9 | MILNIBAC_01368 or MILNIBAC_02696 or MILNIBAC_04221 | -
Glucose-1-phosphatase | D-glucopyranose 1-phosphate(2-) + H2O => D-glucopyranose + phosphate | periplasm | 3.1.3.10 | MILNIBAC_01188 or MILNIBAC_01780 | -
phosphoglycerate mutase | 2-phosphonato-D-glycerate(3-) <=> 3-phosphonato-D-glycerate(3-) | cytosol | 5.4.2.1, 5.4.2.11, 5.4.2.12 | MILNIBAC_01438 or MILNIBAC_02926 | -

Subsystem: Glycolysis / Gluconeogenesis